One subsystem of Path2Models BMID000000142802, a genome-scale metabolic model of Listeria monocytogenes SLCC5850: 3 reactions and 1 gene.
The model assigns no subsystems; reactions are grouped by the KEGG pathway of their KEGG reaction, so a group may be only a fragment of its pathway. Arrows are two-way because the pipeline did not curate directions.

- D-argininium(1+) + a 2-oxocarboxylate ⇌ 5-guanidino-2-oxopentanoate + a D-amino acid in the intracellular. D-Arginine:2-oxoglutarate aminotransferase (EC 2.6.1.21), encoded by LMOSLCC5850_1684.
- D-ornithinium(1+) + a 2-oxocarboxylate ⇌ 5-amino-2-oxopentanoic acid zwitterion + a D-amino acid in the intracellular. D-Ornithine:2-oxoglutarate aminotransferase (EC 2.6.1.21), encoded by LMOSLCC5850_1684.
- NH4(+) + 5-amino-2-oxopentanoic acid zwitterion + hydrogen peroxide ⇌ D-ornithinium(1+) + H2O + dioxygen in the intracellular. D-Ornithine:oxygen oxidoreductase (deaminating) (EC 1.4.3.3), encoded by LMOSLCC5850_1684.

Subsystem: D-Arginine and D-ornithine metabolism